Porphyrin and chlorophyll metabolism in Polaromonas sp. JS666
Subsystem of Polaromonas sp. JS666 (ModelSEED/ProjectNotebooks), a genome-scale metabolic model of Polaromonas sp. JS666. It holds 41 reactions and 34 genes.
The model file names no subsystems; reactions are grouped by the subsystem or pathway that their identifiers have in BiGG, VMH, KEGG or MetaCyc, so a group may be only a fragment of its pathway.

1. rxn07588, EC 2.1.1.-, 2.1.1.132
   Cobalt-precorrin 6B + S-Adenosyl-L-methionine <-> H+ + S-Adenosyl-homocysteine + Cobalt-precorrin 7  (cytosol)
   Genes: peg_5363

2. rxn07587, EC 2.1.1.195
   Cobalt-precorrin 5B + S-Adenosyl-L-methionine <-> H+ + S-Adenosyl-homocysteine + Cobalt-precorrin 6  (cytosol)
   Genes: peg_5364

3. rxn07589, EC 2.1.1.196
   Cobalt-precorrin 7 + S-Adenosyl-L-methionine <-> Cobalt-precorrin 8 + CO2 + S-Adenosyl-homocysteine  (cytosol)
   Genes: peg_5363

4. precorrin-3B C17-methyltransferase (rxn04047), EC 2.1.1.131
   Cobalt-precorrin 3 + S-Adenosyl-L-methionine <-> H+ + S-Adenosyl-homocysteine + Cobalt-precorrin 4  (cytosol)
   Genes: peg_5354

5. cobalt-precorrin-4 methyltransferase (rxn04048), EC 2.1.1.133
   Cobalt-precorrin 4 + S-Adenosyl-L-methionine <-> Cobalt-precorrin 5 + S-Adenosyl-homocysteine  (cytosol)
   Genes: peg_5367

6. S-Adenosyl-L-methionine:precorrin-4 C20-methyltransferase (rxn02775), EC 2.1.1.130
   H+ + S-Adenosyl-L-methionine + Precorrin 2 <-> Precorrin 3A + S-Adenosyl-homocysteine  (cytosol)
   Genes: peg_5362

7. S-Adenosyl-L-methionine:1-precorrin-6Y C5,15-methyltransferase (rxn03491), EC 2.1.1.132
   Precorrin 6B + 2 S-Adenosyl-L-methionine <-> 2 H+ + CO2 + 2 S-Adenosyl-homocysteine + Precorrin 8  (cytosol)
   Genes: peg_5363

8. S-adenosyl-L-methionine:precorrin-4 C11 methyltransferase (rxn03514), EC 2.1.1.133
   Precorrin 4 + S-Adenosyl-L-methionine <-> H+ + Precorrin 5 + S-Adenosyl-homocysteine  (cytosol)
   Genes: peg_5367

9. S-Adenosyl-L-methionine:precorrin-3B C17-methyltransferase (rxn03513), EC 2.1.1.131
   Precorrin 3B + S-Adenosyl-L-methionine <-> 2 H+ + Precorrin 4 + S-Adenosyl-homocysteine  (cytosol)
   Genes: peg_5354

10. S-Adenosyl-L-methionine:uroporphyrin-III C-methyltransferase (rxn02287), EC 2.1.1.107
   2 S-Adenosyl-L-methionine + UroporphyrinogenIII <-> 2 H+ + 2 S-Adenosyl-homocysteine + Precorrin 2  (cytosol)
   Genes: peg_1221 or peg_5352

11. S-Adenosyl-L-methionine:uroporphyrin-III C-methyltransferase (rxn02774), EC 1.3.1.76
   NAD + Precorrin 2 <-> H+ + Sirohydrochlorin + NADH  (cytosol)
   Genes: peg_1221 or peg_5352

12. sirohydrochlorin cobalt-lyase (rxn04045), EC 4.99.1.3
   Co2+ + 2 H+ + Sirohydrochlorin <-> Cobalt-precorrin 2  (cytosol)
   Genes: peg_5366 or peg_3669

13. Precorrin 8X 11,12-methylmutase (rxn03512), EC 5.4.1.2, 5.4.99.61
   H+ + Precorrin 8 <-> Hydrogenobyrinate  (cytosol)
   Genes: peg_5365

14. rxn07586, EC 3.7.1.12
   Cobalt-precorrin 5 + H2O <-> Cobalt-precorrin 5B + H+ + Acetaldehyde  (cytosol)
   Genes: peg_5361

15. precorrin-8X methylmutase (rxn04052), EC 5.4.1.2, 5.4.99.60
   Cobalt-precorrin 8 <-> Cobyrinate  (cytosol)
   Genes: peg_5365

16. rxn06979, EC 6.3.5.11
   2 L-Glutamine + 2 H2O + 2 ATP + Cobyrinate <-> 2 H+ + 2 Phosphate + 2 ADP + Cob(II)yrinate diamide + 2 L-Glutamate  (cytosol)
   Genes: peg_5374 and peg_5373

17. L-Glutamate:tRNA(Glu) ligase (AMP-forming) (rxn06937), EC 6.1.1.17, 6.1.1.24
   H+ + tRNA-Glu + ATP + L-Glutamate -> PPi + AMP + L-Glutamyl-tRNA-Glu  (cytosol)
   Genes: peg_202

18. L-glutamate-semialdehyde: NADP+ (rxn06591), EC 1.2.1.70
   H+ + NADPH + L-Glutamyl-tRNA-Glu <-> L-Glutamate1-semialdehyde + tRNA-Glu + NADP  (cytosol)
   Genes: peg_3083

19. (S)-4-Amino-5-oxopentanoate 4,5-aminomutase (rxn01629), EC 5.4.3.8
   5-Aminolevulinate <-> L-Glutamate1-semialdehyde  (cytosol)
   Genes: peg_3270

20. adenosylcobyric acid synthase (glutamine-hydrolysing) (rxn03540), EC 6.3.5.10
   4 L-Glutamine + 4 H2O + 4 ATP + Adenosyl cobyrinate diamide <-> 4 H+ + 4 Phosphate + 4 ADP + Adenosylcobyric acid + 4 L-Glutamate  (cytosol)
   Genes: peg_5347

21. cob(II)yrinic acid-a,c-diamide:FMN oxidoreductase (rxn11650), EC 1.16.8.1
   2 Cob(II)yrinate diamide + flavin_mononucleotide reduced_C17H22N4O9P <-> 2 H+ + FMN + 2 Cob(I)yrinate diamide  (cytosol)
   Genes: peg_5350

22. ATP:cob(I)yrinic acid-a,c-diamide Cobeta-adenosyltransferase (rxn03535), EC 2.5.1.17
   Cob(I)yrinate diamide + ATP <-> Triphosphate + Adenosyl cobyrinate diamide  (cytosol)
   Genes: peg_4862 or peg_5351

23. ATP:cobinamide Cobeta-adenosyltransferase (rxn05029), EC 2.5.1.17
   Cobinamide + ATP <-> Adenosyl cobinamide + Triphosphate  (cytosol)
   Genes: peg_4862 or peg_5351

24. cob(I)alamin adenosyltransferase (rxn08194), EC 2.5.1.17
   ATP + Cbl <-> Calomide + Triphosphate  (cytosol)
   Genes: peg_4862 or peg_5351

25. Adenosylcobalamin 5'-phosphate synthase (rxn03538), EC 2.7.8.26
   Adenosylcobinamide-GDP + alpha-Ribazole <-> Calomide + GMP  (cytosol)
   Genes: peg_2132

26. Adenosyl cobinamide kinase (rxn03536), EC 2.7.1.156
   Adenosyl cobinamide + ATP <-> H+ + ADP + Adenosyl cobinamide phosphate  (cytosol)
   Genes: peg_5371

27. Adenosyl cobinamide phosphate guanyltransferase (rxn03537), EC 2.7.7.62
   H+ + GTP + Adenosyl cobinamide phosphate <-> Adenosylcobinamide-GDP + PPi  (cytosol)
   Genes: peg_5371

28. rxn04413, EC 2.7.1.156
   Adenosyl cobinamide + GTP <-> H+ + Adenosyl cobinamide phosphate + GDP  (cytosol)
   Genes: peg_5371

29. L-threonine-O-3-phosphate carboxy-lyase (rxn04385), EC 4.1.1.81
   H+ + L-Threonine phosphate -> CO2 + (R)-1-Aminopropan-2-yl phosphate  (cytosol)
   Genes: peg_5349

30. 5-Aminolevulinate hydro-lyase(adding 5-aminolevulinate and (rxn00029), EC 4.2.1.24
   2 5-Aminolevulinate -> H+ + 2 H2O + Porphobilinogen  (cytosol)
   Genes: peg_3389

31. Porphobilinogen ammonia-lyase (polymerizing) (rxn00060), EC 2.5.1.61, 4.3.1.8
   H2O + 4 Porphobilinogen -> Hydroxymethylbilane + 4 NH3  (cytosol)
   Genes: peg_5109

32. Hydroxymethylbilane hydro-lyase(cyclizing) (rxn02264), EC 4.2.1.75
   Hydroxymethylbilane <-> H2O + UroporphyrinogenIII  (cytosol)
   Genes: peg_5110

33. Uroporphyrinogen-III carboxy-lyase (rxn02288), EC 4.1.1.37
   4 H+ + UroporphyrinogenIII <-> 4 CO2 + CoproporphyrinogenIII  (cytosol)
   Genes: peg_4337

34. coproporphyrinogen-III:S-adenosyl-L-methionine (rxn04704), EC 1.3.98.3, 1.3.99.22
   CoproporphyrinogenIII + 2 S-Adenosyl-L-methionine <-> 2 CO2 + 2 L-Methionine + ProtoporphyrinogenIX + 2 5'-Deoxyadenosine  (cytosol)
   Genes: peg_3192

35. Coproporphyrinogen:oxygen oxidoreductase(decarboxylating) (rxn02303), EC 1.3.3.3
   O2 + 2 H+ + CoproporphyrinogenIII <-> 2 CO2 + 2 H2O + ProtoporphyrinogenIX  (cytosol)
   Genes: peg_2636

36. Protoporphyrinogen-IX:oxygen oxidoreductase (rxn02304), EC 1.3.3.4
   3 O2 + 2 ProtoporphyrinogenIX <-> 6 H2O + 2 Protoporphyrin  (cytosol)
   Genes: GAP

37. Protoporphyrin ferro-lyase (rxn00224), EC 4.99.1.1
   Fe2+ + Protoporphyrin <-> Heme + 2 H+  (cytosol)
   Genes: peg_2593

38. Heme O synthase (rxn08707), EC 2.5.1.-
   Heme + H2O + Farnesyldiphosphate <-> PPi + hemeO  (cytosol)
   Genes: peg_2004

39. Nicotinate-nucleotide:dimethylbenzimidazole (rxn02897), EC 2.4.2.21
   Nicotinate ribonucleotide + Dimethylbenzimidazole <-> H+ + Niacin + alpha-Ribazole 5'-phosphate  (cytosol)
   Genes: peg_2131

40. alpha-ribazole 5-phosphate phosphatase (rxn03150), EC 3.1.3.73
   H2O + alpha-Ribazole 5'-phosphate -> H+ + Phosphate + alpha-Ribazole  (cytosol)
   Genes: peg_2133

41. Uroporphyrinogen I carboxy-lyase (rxn03384), EC 4.1.1.37
   4 H+ + UroporphyrinogenI <-> CoproporphyrinogenI + 4 CO2  (cytosol)
   Genes: peg_4337